One subsystem of output_orthofinder_from_CFT073 (PaulineGHG/aucomana), a genome-scale metabolic model of an organism or community that the file does not name: 3 reactions and 4 genes.

1. Sulfate adenylyltransferase
   H+ + ATP + sulfate <=> adenosine 5'-phosphosulfate + diphosphate  (cytosol)
   Genes: (LF82_0420) or (LF82_0412)

2. Adenylylsulfate kinase
   adenosine 5'-phosphosulfate + ATP => H+ + 3'-phosphoadenylyl-sulfate + ADP  (cytosol)
   Genes: LF82_0411

3. Phosphoadenosine phosphosulfate reductase
   3'-phosphoadenylyl-sulfate + a reduced thioredoxin => adenosine 3',5'-bisphosphate + an oxidized thioredoxin + sulfite + 2 H+  (cytosol)
   Genes: LF82_0415

Genes: LF82_0415, LF82_0411, LF82_0420, LF82_0412

Subsystem: PWY1ZNC-1